TRANSPORT, EXTRACELLULAR in an organism or community that the file does not name (part 6 of 7)
Subsystem of iCHO2291_ec (LewisLabUCSD/iCHO3K), a genome-scale metabolic model of an organism or community that the file does not name. It holds 1346 reactions and 325 genes.

886. Y+LAT2 Utilized transport
   Sodium (1+) [extracellular] + L-threonine [cytoplasm] + L-tyrosine [extracellular] -> Sodium (1+) [cytoplasm] + L-threonine [extracellular] + L-tyrosine [cytoplasm]
   Genes: 100760403 and 100689315

887. Y+LAT2 Utilized transport
   Sodium (1+) [extracellular] + L-threonine [extracellular] + L-proline [cytoplasm] -> Sodium (1+) [cytoplasm] + L-threonine [cytoplasm] + L-proline [extracellular]
   Genes: 100760403 and 100689315

888. Y+LAT2 Utilized transport
   Sodium (1+) [extracellular] + L-proline [extracellular] + L-tyrosine [cytoplasm] -> Sodium (1+) [cytoplasm] + L-proline [cytoplasm] + L-tyrosine [extracellular]
   Genes: 100760403 and 100689315

889. Y+LAT2 Utilized transport
   Sodium (1+) [extracellular] + L-proline [cytoplasm] + L-tyrosine [extracellular] -> Sodium (1+) [cytoplasm] + L-proline [extracellular] + L-tyrosine [cytoplasm]
   Genes: 100760403 and 100689315

890. Y+LAT2 Utilized transport
   Sodium (1+) [extracellular] + L-proline [extracellular] + L-valine [cytoplasm] -> Sodium (1+) [cytoplasm] + L-proline [cytoplasm] + L-valine [extracellular]
   Genes: 100760403 and 100689315

891. Y+LAT2 Utilized transport
   Sodium (1+) [extracellular] + L-proline [cytoplasm] + L-valine [extracellular] -> Sodium (1+) [cytoplasm] + L-proline [extracellular] + L-valine [cytoplasm]
   Genes: 100760403 and 100689315

892. Y+LAT2 Utilized transport
   Sodium (1+) [extracellular] + L-threonine [cytoplasm] + L-proline [extracellular] -> Sodium (1+) [cytoplasm] + L-threonine [extracellular] + L-proline [cytoplasm]
   Genes: 100760403 and 100689315

893. Y+LAT2 Utilized transport
   Sodium (1+) [extracellular] + L-threonine [extracellular] + L-valine [cytoplasm] -> Sodium (1+) [cytoplasm] + L-threonine [cytoplasm] + L-valine [extracellular]
   Genes: 100760403 and 100689315

894. Y+LAT2 Utilized transport
   Sodium (1+) [extracellular] + L-threonine [cytoplasm] + L-valine [extracellular] -> Sodium (1+) [cytoplasm] + L-threonine [extracellular] + L-valine [cytoplasm]
   Genes: 100760403 and 100689315

895. Major Facilitator(MFS) TCDB:2.A.1.44.1
   L-threonine [extracellular] <-> L-threonine [cytoplasm]
   Genes: 100757617

896. Amino Acid-Polyamine-Organocation (APC) TCDB:2.A.3.8.15
   L-threonine [cytoplasm] + L-lysinium(1+) [extracellular] -> L-threonine [extracellular] + L-lysinium(1+) [cytoplasm]
   Genes: 100760403 and 100689315

897. L-threonine/L-asparagine Na-dependent exchange (Thr-L in)
   Sodium (1+) [extracellular] + L-asparagine [cytoplasm] + L-threonine [extracellular] -> Sodium (1+) [cytoplasm] + L-asparagine [extracellular] + L-threonine [cytoplasm]
   Genes: 100763902

898. Transport of L-Threonine into the intestinal cells by ATB0 transporter
   2 Sodium (1+) [extracellular] + Chloride [extracellular] + L-threonine [extracellular] -> 2 Sodium (1+) [cytoplasm] + Chloride [cytoplasm] + L-threonine [cytoplasm]
   Genes: 100751194

899. L-cysteine/L-threonine Na-dependent exchange (Thr-L in)
   Sodium (1+) [extracellular] + L-cysteine [cytoplasm] + L-threonine [extracellular] -> Sodium (1+) [cytoplasm] + L-cysteine [extracellular] + L-threonine [cytoplasm]
   Genes: (100689351) or (100763902)

900. L-threonine/L-glutamine Na-dependent exchange (Thr-L in)
   Sodium (1+) [extracellular] + L-glutamine [cytoplasm] + L-threonine [extracellular] -> Sodium (1+) [cytoplasm] + L-glutamine [extracellular] + L-threonine [cytoplasm]
   Genes: 100763902

901. L-threonine via sodium symport
   Sodium (1+) [extracellular] + L-threonine [extracellular] -> Sodium (1+) [cytoplasm] + L-threonine [cytoplasm]
   Genes: (100769511) or (100689188) or (100769795) or (100751194) or (100758864) or (100769158) or (100762871) or (100762288)

902. Amino Acid-Polyamine-Organocation (APC) TCDB:2.A.3.8.1
   L-valine [cytoplasm] + L-tryptophan [extracellular] <-> L-tryptophan [cytoplasm] + L-valine [extracellular]

903. Amino Acid-Polyamine-Organocation (APC) TCDB:2.A.3.8.1
   L-tyrosine [cytoplasm] + L-tryptophan [extracellular] <-> L-tryptophan [cytoplasm] + L-tyrosine [extracellular]

904. Y+LAT2 Utilized transport
   Sodium (1+) [extracellular] + L-tryptophan [cytoplasm] + L-tyrosine [extracellular] -> Sodium (1+) [cytoplasm] + L-tyrosine [cytoplasm] + L-tryptophan [extracellular]
   Genes: 100760403 and 100689315

905. Y+LAT2 Utilized transport
   Sodium (1+) [extracellular] + L-tyrosine [cytoplasm] + L-tryptophan [extracellular] -> Sodium (1+) [cytoplasm] + L-tryptophan [cytoplasm] + L-tyrosine [extracellular]
   Genes: 100760403 and 100689315

906. Y+LAT2 Utilized transport
   Sodium (1+) [extracellular] + L-tryptophan [cytoplasm] + L-valine [extracellular] -> Sodium (1+) [cytoplasm] + L-valine [cytoplasm] + L-tryptophan [extracellular]
   Genes: 100760403 and 100689315

907. Y+LAT2 Utilized transport
   Sodium (1+) [extracellular] + L-valine [cytoplasm] + L-tryptophan [extracellular] -> Sodium (1+) [cytoplasm] + L-tryptophan [cytoplasm] + L-valine [extracellular]
   Genes: 100760403 and 100689315

908. L-tryptophan transport
   L-tryptophan [extracellular] <-> L-tryptophan [cytoplasm]
   Genes: 100774015

909. Transport of 3-Hydroxy-L-Kynurenine
   L-tryptophan [cytoplasm] + 3-hydroxy-L-kynurenine [extracellular] <-> 3-hydroxy-L-kynurenine [cytoplasm] + L-tryptophan [extracellular]
   Genes: 100768667

910. transport of L-Tryptophan into the intestinal cells by ATB0 transporter
   2 Sodium (1+) [extracellular] + Chloride [extracellular] + L-tryptophan [extracellular] -> 2 Sodium (1+) [cytoplasm] + Chloride [cytoplasm] + L-tryptophan [cytoplasm]
   Genes: 100751194

911. L-tryptophan transport in via sodium symport
   Sodium (1+) [extracellular] + L-tryptophan [extracellular] -> Sodium (1+) [cytoplasm] + L-tryptophan [cytoplasm]
   Genes: (100751194) or (100758864) or (100769158) or (100762871) or (100762288)

912. Amino Acid-Polyamine-Organocation (APC) TCDB:2.A.3.8.1
   L-valine [cytoplasm] + L-tyrosine [extracellular] <-> L-tyrosine [cytoplasm] + L-valine [extracellular]

913. Y+LAT2 Utilized transport
   Sodium (1+) [extracellular] + L-tyrosine [cytoplasm] + L-valine [extracellular] -> Sodium (1+) [cytoplasm] + L-valine [cytoplasm] + L-tyrosine [extracellular]
   Genes: 100760403 and 100689315

914. Y+LAT2 Utilized transport
   Sodium (1+) [extracellular] + L-valine [cytoplasm] + L-tyrosine [extracellular] -> Sodium (1+) [cytoplasm] + L-tyrosine [cytoplasm] + L-valine [extracellular]
   Genes: 100760403 and 100689315

915. L-tyrosine transport
   L-tyrosine [extracellular] <-> L-tyrosine [cytoplasm]
   Genes: 100774015

916. transport of L-Valine into the intestinal cells by ATB0 transporter
   2 Sodium (1+) [extracellular] + Chloride [extracellular] + L-valine [extracellular] -> 2 Sodium (1+) [cytoplasm] + Chloride [cytoplasm] + L-valine [cytoplasm]
   Genes: 100751194

917. Amino Acid-Polyamine-Organocation (APC) TCDB:2.A.3.8.15
   L-lysinium(1+) [extracellular] + L-valine [cytoplasm] -> L-lysinium(1+) [cytoplasm] + L-valine [extracellular]
   Genes: 100760403 and 100689315

918. L-valine transport in via sodium symport
   Sodium (1+) [extracellular] + L-valine [extracellular] -> Sodium (1+) [cytoplasm] + L-valine [cytoplasm]
   Genes: (100751194) or (100758864) or (100769158) or (100762871) or (100762288)

919. L-valine transport via diffusion (extracellular to cytosol)
   L-valine [extracellular] <-> L-valine [cytoplasm]
   Genes: (100757617) or (100767730)

920. transport of L-Tyrosine into the intestinal cells by ATB0 transporter
   2 Sodium (1+) [extracellular] + Chloride [extracellular] + L-tyrosine [extracellular] -> 2 Sodium (1+) [cytoplasm] + Chloride [cytoplasm] + L-tyrosine [cytoplasm]
   Genes: 100751194

921. L-tyrosine transport in via sodium symport
   Sodium (1+) [extracellular] + L-tyrosine [extracellular] -> Sodium (1+) [cytoplasm] + L-tyrosine [cytoplasm]
   Genes: (100751194) or (100758864) or (100769158) or (100762871) or (100762288)

922. Transport of L-Kynurenine
   L-phenylalanine [cytoplasm] + L-kynurenine [extracellular] -> L-phenylalanine [extracellular] + L-kynurenine [cytoplasm]
   Genes: 100770731

923. Y+LAT2 Utilized transport
   Sodium (1+) [extracellular] + L-citrulline [cytoplasm] + L-homoserine [extracellular] -> Sodium (1+) [cytoplasm] + L-citrulline [extracellular] + L-homoserine [cytoplasm]
   Genes: 100760403 and 100689315

924. Major Facilitator(MFS) TCDB:2.A.1.44.1
   L-homoserine [extracellular] <-> L-homoserine [cytoplasm]
   Genes: 100757617

925. Y+LAT2 Utilized transport
   Sodium (1+) [extracellular] + L-citrulline [cytoplasm] + L-isoleucine [extracellular] -> Sodium (1+) [cytoplasm] + L-isoleucine [cytoplasm] + L-citrulline [extracellular]
   Genes: 100760403 and 100689315

926. Y+LAT2 Utilized transport
   Sodium (1+) [extracellular] + L-histidine [cytoplasm] + L-homoserine [extracellular] -> Sodium (1+) [cytoplasm] + L-histidine [extracellular] + L-homoserine [cytoplasm]
   Genes: 100760403 and 100689315

927. inosine transport in via sodium symport
   Sodium (1+) [extracellular] + Inosine [extracellular] -> Sodium (1+) [cytoplasm] + Inosine [cytoplasm]
   Genes: (100758335) or (100774101)

928. Inosine transport (diffusion)
   Inosine [extracellular] <-> Inosine [cytoplasm]
   Genes: (100761966) or (100754792)

929. inosine transport in via sodium (1:2) symport
   2 Sodium (1+) [extracellular] + Inosine [extracellular] -> 2 Sodium (1+) [cytoplasm] + Inosine [cytoplasm]
   Genes: 100758335

930. Lipoate transport via sodium symport
   H2O [cytoplasm] + ATP(4-) [cytoplasm] + 2 Sodium (1+) [extracellular] + Lipoate [extracellular] -> proton [cytoplasm] + ADP(3-) [cytoplasm] + hydrogenphosphate [cytoplasm] + 2 Sodium (1+) [cytoplasm] + Lipoate [cytoplasm]
   Genes: 100765026

931. Na+-Cl- cotransport
   Sodium (1+) [extracellular] + Chloride [extracellular] -> Sodium (1+) [cytoplasm] + Chloride [cytoplasm]
   Genes: 100758081

932. Pantothenate sodium symporter  II
   2 Sodium (1+) [extracellular] + (R)-Pantothenate [extracellular] -> 2 Sodium (1+) [cytoplasm] + (R)-Pantothenate [cytoplasm]
   Genes: 100765026

933. Transport of (R)-Pantothenate
   (R)-Pantothenate [extracellular] <-> (R)-Pantothenate [cytoplasm]

934. Pantothenate sodium symporter II
   H2O [cytoplasm] + ATP(4-) [cytoplasm] + 2 Sodium (1+) [extracellular] + (R)-Pantothenate [extracellular] -> proton [cytoplasm] + ADP(3-) [cytoplasm] + hydrogenphosphate [cytoplasm] + 2 Sodium (1+) [cytoplasm] + (R)-Pantothenate [cytoplasm]
   Genes: 100765026

935. Resistance-Nodulation-Cell Division (RND) TCDB:2.A.65.1.1
   Sodium (1+) [extracellular] + bilirubin(2-) [extracellular] -> Sodium (1+) [cytoplasm] + bilirubin(2-) [cytoplasm]

936. 2-deoxyadenosine Transporter, extracellular
   Sodium (1+) [extracellular] + 2-deoxyadenosine [extracellular] -> Sodium (1+) [cytoplasm] + 2-deoxyadenosine [cytoplasm]
   Genes: 100751684

937. deoxyadenosine transport via diffusion
   2-deoxyadenosine [extracellular] <-> 2-deoxyadenosine [cytoplasm]
   Genes: 100761966

938. 2-deoxycytidine Transporter, extracellular
   Sodium (1+) [extracellular] + 2'-deoxycytidine [extracellular] -> Sodium (1+) [cytoplasm] + 2'-deoxycytidine [cytoplasm]
   Genes: 100751684

939. deoxycytidine transport via diffusion
   2'-deoxycytidine [extracellular] <-> 2'-deoxycytidine [cytoplasm]
   Genes: 100761966

940. Deoxyguanosine Transporter, extracellular
   Sodium (1+) [extracellular] + Deoxyguanosine [extracellular] -> Sodium (1+) [cytoplasm] + Deoxyguanosine [cytoplasm]
   Genes: 100751684

941. deoyguanosine transport via diffusion
   Deoxyguanosine [extracellular] <-> Deoxyguanosine [cytoplasm]
   Genes: 100761966

942. Aspartate extracellular major facillitator
   Sodium (1+) [extracellular] + L-aspartate(1-) [extracellular] -> Sodium (1+) [cytoplasm] + L-aspartate(1-) [cytoplasm]

943. exit of taurine from the enterocytes
   Taurine; 2-aminoethanesulfonic acid [cytoplasm] -> Taurine; 2-aminoethanesulfonic acid [extracellular]

944. transport of taurine into the intestinal cells by beta transport system
   2 Sodium (1+) [extracellular] + Chloride [extracellular] + Taurine; 2-aminoethanesulfonic acid [extracellular] -> 2 Sodium (1+) [cytoplasm] + Chloride [cytoplasm] + Taurine; 2-aminoethanesulfonic acid [cytoplasm]
   Genes: 100765478

945. transport of taurine into the intestinal cells by PAT1
   proton [extracellular] + Taurine; 2-aminoethanesulfonic acid [extracellular] -> proton [cytoplasm] + Taurine; 2-aminoethanesulfonic acid [cytoplasm]

946. SO4 transport ABC
   H2O [cytoplasm] + ATP(4-) [cytoplasm] + sulfate [cytoplasm] -> proton [cytoplasm] + ADP(3-) [cytoplasm] + hydrogenphosphate [cytoplasm] + sulfate [extracellular]

947. sulfate transport via bicarbonate countertransport
   2 Bicarbonate [cytoplasm] + sulfate [extracellular] -> 2 Bicarbonate [extracellular] + sulfate [cytoplasm]
   Genes: (103159861) or (100757051) or (100760402) or (100764091)

948. sulfate transport via oxalate countertransport (2:1)
   oxalate(2-) [cytoplasm] + 2 sulfate [extracellular] -> oxalate(2-) [extracellular] + 2 sulfate [cytoplasm]
   Genes: (100760402) or (103159861) or (100762932)

949. oxalate transport via bicarbonate countertransport
   2 Bicarbonate [cytoplasm] + oxalate(2-) [extracellular] -> 2 Bicarbonate [extracellular] + oxalate(2-) [cytoplasm]
   Genes: (103159861) or (100757051) or (100760402) or (100767475)

950. chloride transport via oxalate countertransport (2:1)
   2 Chloride [extracellular] + oxalate(2-) [cytoplasm] -> 2 Chloride [cytoplasm] + oxalate(2-) [extracellular]
   Genes: 100760402

951. Norepinephrine uniport
   Norepinephrine [extracellular] <-> Norepinephrine [cytoplasm]
   Genes: (100763775) or (100761164)

952. Noradrenaline secretion via secretory vesicle (ATP driven)
   2 H2O [cytoplasm] + 2 ATP(4-) [cytoplasm] + 3 Norepinephrine [cytoplasm] -> 2 proton [cytoplasm] + 2 ADP(3-) [cytoplasm] + 2 hydrogenphosphate [cytoplasm] + 3 Norepinephrine [extracellular]
   Genes: (100755842) or (100774860)

953. Serotonin uniport
   serotonin(1+) [extracellular] <-> serotonin(1+) [cytoplasm]
   Genes: 100761164

954. Postulated ortorate transport reaction
   Orotate [extracellular] <-> Orotate [cytoplasm]

955. ATP-binding Cassette (ABC) TCDB:3.A.1.208.7
   H2O [cytoplasm] + ATP(4-) [cytoplasm] + Urate [cytoplasm] -> proton [cytoplasm] + ADP(3-) [cytoplasm] + hydrogenphosphate [cytoplasm] + Urate [extracellular]

956. urate export from cytosol
   Urate [cytoplasm] -> Urate [extracellular]
   Genes: 100754527

957. retinoic acid transport
   all-trans-retinoate [cytoplasm] <-> all-trans-retinoate [extracellular]

958. bile acid intracellular transport
   taurocholic acid [extracellular] <-> taurocholic acid [cytoplasm]
   Genes: 100753765 or 100751085

959. Organic anion transporter 5 Utilized transport
   prostaglandin I2(1-) [extracellular] <-> prostaglandin I2(1-) [cytoplasm]
   Genes: 100758921

960. Organic anion transporter 5 Utilized transport
   prostaglandin H2(1-) [extracellular] <-> prostaglandin H2(1-) [cytoplasm]
   Genes: 100758921

961. prostaglandin uniport
   prostaglandin E2(1-) [extracellular] <-> prostaglandin E2(1-) [cytoplasm]
   Genes: (100761164) or (100763203)

962. prostaglandine E2 transport (ATP-dependent)
   H2O [cytoplasm] + ATP(4-) [cytoplasm] + prostaglandin E2(1-) [cytoplasm] -> proton [cytoplasm] + ADP(3-) [cytoplasm] + hydrogenphosphate [cytoplasm] + prostaglandin E2(1-) [extracellular]
   Genes: 100766754

963. prostaglandine E1 transport (ATP-dependent)
   H2O [cytoplasm] + ATP(4-) [cytoplasm] + prostaglandin E1(1-) [cytoplasm] -> proton [cytoplasm] + ADP(3-) [cytoplasm] + hydrogenphosphate [cytoplasm] + prostaglandin E1(1-) [extracellular]
   Genes: 100766754

964. Organic anion transporter 5 Utilized transport
   prostaglandin E1(1-) [extracellular] <-> prostaglandin E1(1-) [cytoplasm]
   Genes: 100758921

965. Organic anion transporter 5 Utilized transport
   prostaglandin D2(1-) [extracellular] <-> prostaglandin D2(1-) [cytoplasm]
   Genes: 100758921

966. Organic anion transporter 5 Utilized transport
   leukotriene C4(2-) [extracellular] <-> leukotriene C4(2-) [cytoplasm]
   Genes: 100758921

967. hydroxylated testosterone transport
   6 beta hydroxy testosterone [cytoplasm] <-> 6 beta hydroxy testosterone [extracellular]

968. L-arabinitol transport via passive diffusion
   L-arabinitol [cytoplasm] -> L-arabinitol [extracellular]

969. acetaldehyde reversible transport
   acetaldehyde [extracellular] <-> acetaldehyde [cytoplasm]

970. acetyl-coa transport
   Acetyl-CoA [cytoplasm] <-> Acetyl-CoA [Golgi]
   Genes: 100756415

971. acetone transport via proton symport
   proton [extracellular] + Acetone [extracellular] <-> proton [cytoplasm] + Acetone [cytoplasm]
   Genes: (100775004) or (100772122) or (100768407)

972. blood group intracellular transport
   Type IIIA glycolipid [extracellular] <-> Type IIIA glycolipid [cytoplasm]

973. blood group intracellular transport
   Type IIIAb [extracellular] <-> Type IIIAb [cytoplasm]

974. acn13acngalgbside hs transport
   sialyl (1,3) sialyl (2,6) galactosylgloboside [cytoplasm] <-> sialyl (1,3) sialyl (2,6) galactosylgloboside [extracellular]

975. acn23acngalgbside transport
   sialyl (2,3) sialyl (2,6) galactosylgloboside [cytoplasm] <-> sialyl (2,3) sialyl (2,6) galactosylgloboside [extracellular]

976. blood group intracellular transport
   3',8'-LD1 [extracellular] <-> 3',8'-LD1 [cytoplasm]

977. acnacngalgbside hs transport
   disialyl galactosylgloboside [cytoplasm] <-> disialyl galactosylgloboside [extracellular]

978. blood group intracellular transport
   VI3NeuAc-nLc6Cer [extracellular] <-> VI3NeuAc-nLc6Cer [cytoplasm]

979. adenine reversible transport, cytosol
   adenine [extracellular] <-> adenine [cytoplasm]
   Genes: (100761966) or (100754792)

980. ADPribose transport
   ADPribose [extracellular] -> ADPribose [cytoplasm]
   Genes: 100773187

981. Adrenaline secretion via secretory vesicle (ATP driven)
   2 H2O [cytoplasm] + 2 ATP(4-) [cytoplasm] + 3 Adrenaline [cytoplasm] -> 2 proton [cytoplasm] + 2 ADP(3-) [cytoplasm] + 2 hydrogenphosphate [cytoplasm] + 3 Adrenaline [extracellular]
   Genes: (100755842) or (100774860)

982. xenobiotic transport
   aflatoxin B1 [extracellular] <-> aflatoxin B1 [cytoplasm]

983. glucuronidated compound transport
   H2O [cytoplasm] + ATP(4-) [cytoplasm] + 3alpha-hydroxy-5beta-androstan-17-one 3-glucosiduronic acid [cytoplasm] -> proton [cytoplasm] + ADP(3-) [cytoplasm] + hydrogenphosphate [cytoplasm] + 3alpha-hydroxy-5beta-androstan-17-one 3-glucosiduronic acid [extracellular]
   Genes: 100689208

984. Transport of S-adenosyl-L-homocysteine
   S-Adenosyl-L-homocysteine [extracellular] <-> S-Adenosyl-L-homocysteine [cytoplasm]

985. Transport of 5-amino-1-(5-phospho-D-ribosyl)imidazole-4-carboxamide(2-)
   5-Amino-1-(5-Phospho-D-ribosyl)imidazole-4-carboxamide [extracellular] <-> 5-Amino-1-(5-Phospho-D-ribosyl)imidazole-4-carboxamide [cytoplasm]

986. 1-alkyl 2-acylglycerol 3-phosphocholine transport
   1-alkyl 2-lysoglycerol 3-phosphocholine [extracellular] <-> 1-alkyl 2-lysoglycerol 3-phosphocholine [cytoplasm]

987. transport of Alanylalanine by the apical PEPT1 amino acid transporters across the brush border cells of the enterocytes of the intestine and renal cells
   proton [extracellular] + D-Alanyl-D-alanine [extracellular] -> proton [cytoplasm] + D-Alanyl-D-alanine [cytoplasm]
   Genes: 100760826

988. aldosterone transport
   aldosterone [cytoplasm] <-> aldosterone [extracellular]

989. glucuronidated compound transport
   H2O [cytoplasm] + ATP(4-) [cytoplasm] + androsterone 3-glucosiduronic acid [cytoplasm] -> proton [cytoplasm] + ADP(3-) [cytoplasm] + hydrogenphosphate [cytoplasm] + androsterone 3-glucosiduronic acid [extracellular]
   Genes: 100689208

990. androsterone transport
   androsterone [extracellular] <-> androsterone [cytoplasm]

991. Transport of anthranilate
   anthranilate [extracellular] <-> anthranilate [cytoplasm]

992. xenobiotic transport
   antipyrine [extracellular] <-> antipyrine [cytoplasm]

993. xenobiotic transport
   alpha-pinene oxide [extracellular] <-> alpha-pinene oxide [cytoplasm]

994. xenobiotic transport
   (+)-alpha-pinene [extracellular] <-> (+)-alpha-pinene [cytoplasm]

995. hydroxyprogesterone transport
   (20S)-20-hydroxypregn-4-en-3-one [extracellular] <-> (20S)-20-hydroxypregn-4-en-3-one [cytoplasm]

996. Aquacob(III)alamin uptake
   Aquacob(III)alamin [extracellular] -> Aquacob(III)alamin [cytoplasm]

997. L-arabinoase extracellular transport
   L-arabinose [extracellular] <-> L-arabinose [cytoplasm]

998. transport of 3-hydroxy butyryl carnitine into extra cellular space
   3-hydroxy butyryl carnitine [cytoplasm] -> 3-hydroxy butyryl carnitine [extracellular]

999. benzoate transport (diffusion)
   benzoate [extracellular] <-> benzoate [cytoplasm]

1000. transport of sebacoyl carnitine into extra cellular space
   sebacoyl carnitine; decanedioyl carnitin [cytoplasm] -> sebacoyl carnitine; decanedioyl carnitin [extracellular]

1001. transport of butyryl carnitine into the extra cellular space
   butyryl carnitine [cytoplasm] -> butyryl carnitine [extracellular]

1002. transport of succinyl carnitine into the extra cellular space
   succinyl carnitine [cytoplasm] -> succinyl carnitine [extracellular]

1003. transport of adipoyl carnitine into the extra cellular fluid
   adipoyl carnitine; 5-Carboxypentanoyl carnitine [cytoplasm] -> adipoyl carnitine; 5-Carboxypentanoyl carnitine [extracellular]

1004. transport of octanoyl carnitine into the extra cellular space
   octanoyl carnitine [cytoplasm] -> octanoyl carnitine [extracellular]

1005. transport of suberyl carnitine into the extra cellular space
   suberyl carnitine; octanedioyl carnitine [cytoplasm] -> suberyl carnitine; octanedioyl carnitine [extracellular]

1006. cAMP transport (ATP-dependent)
   H2O [cytoplasm] + ATP(4-) [cytoplasm] + 3',5'-cyclic AMP(1-) [cytoplasm] -> proton [cytoplasm] + ADP(3-) [cytoplasm] + hydrogenphosphate [cytoplasm] + 3',5'-cyclic AMP(1-) [extracellular]
   Genes: (100766754) or (100774121)

1007. beta-carotene transport via diffusion
   beta-carotene [extracellular] <-> beta-carotene [cytoplasm]

1008. transport of L-Carnosine by the apical PEPT1 amino acid transporters across the brush border cells of the enterocytes of the intestine and renal cells
   proton [extracellular] + carnosine [extracellular] -> proton [cytoplasm] + carnosine [cytoplasm]

1009. xenobiotic transport
   (-)-trans-carveol [extracellular] <-> (-)-trans-carveol [cytoplasm]

1010. Transport of N-carbamoyl-L-aspartate
   N-Carbamoyl-L-aspartate [extracellular] <-> N-Carbamoyl-L-aspartate [cytoplasm]

1011. release of B12 by simple diffusion
   adenosylcobalamin [cytoplasm] <-> adenosylcobalamin [extracellular]

1012. Calcitroic acid transport from cytosol
   calcitetrol [cytoplasm] -> calcitetrol [extracellular]

1013. Cys-Gly transport in via proton symport
   2 proton [extracellular] + L-cysteinylglycine [extracellular] -> 2 proton [cytoplasm] + L-cysteinylglycine [cytoplasm]
   Genes: 100766001

1014. cGMP transport (ATP-dependent)
   H2O [cytoplasm] + ATP(4-) [cytoplasm] + 3',5'-cyclic GMP(1-) [cytoplasm] -> proton [cytoplasm] + ADP(3-) [cytoplasm] + hydrogenphosphate [cytoplasm] + 3',5'-cyclic GMP(1-) [extracellular]
   Genes: (100766754) or (100774121)

1015. hydrolysis of cholesterol ester by cholesterol esterase, EC 3.1.1.13
   H2O + cholesterol ester -> proton + cholesterol + Rtotal  (extracellular)
   Genes: 100759060

1016. RTOTAL transport
   Rtotal [extracellular] <-> Rtotal [cytoplasm]

1017. CHOLESTTDe vesicular transport
   cholesterol [cytoplasm] <-> cholesterol [extracellular]

1018. cholesterol efflux (ATP depedent)
   H2O [cytoplasm] + ATP(4-) [cytoplasm] + cholesterol [cytoplasm] -> proton [cytoplasm] + ADP(3-) [cytoplasm] + hydrogenphosphate [cytoplasm] + cholesterol [extracellular]
   Genes: (100761226) or (100764464)

1019. fatty acid transport via diffusion
   clupanodonic acid; all-cis-7,10,13,16,19-docosapentaenoic acid [extracellular] <-> clupanodonic acid; all-cis-7,10,13,16,19-docosapentaenoic acid [cytoplasm]

1020. CO2 transporter via diffusion
   CO2 [extracellular] <-> CO2 [cytoplasm]
   Genes: 100773231

1021. Transport of q10
   ubiquinone-10 [extracellular] <-> ubiquinone-10 [cytoplasm]

1022. CO transporter via diffusion
   carbon monoxide [cytoplasm] <-> carbon monoxide [extracellular]

1023. xenobiotic transport
   Coumarin; 2H-1-Benzopyran-2-one [extracellular] <-> Coumarin; 2H-1-Benzopyran-2-one [cytoplasm]

1024. crmp hs transport
   ceramide 1-phosphate(2-) [cytoplasm] <-> ceramide 1-phosphate(2-) [extracellular]

1025. cortisol transport
   cortisol [extracellular] <-> cortisol [cytoplasm]

1026. corticosterone transport
   corticosterone [extracellular] <-> corticosterone [cytoplasm]

1027. cytosine transport via facilated diffusion
   cytosine [extracellular] <-> cytosine [cytoplasm]
   Genes: 100761966

1028. chondroitin sulfate A transport, golgi to extracellular
   chondroitin sulfate A (GalNAc4S-GlcA) proteoglycan [Golgi] -> chondroitin sulfate A (GalNAc4S-GlcA) proteoglycan [extracellular]

1029. chondroitin sulfate B transport, golgi to extracellular
   chondroitin sulfate B / dermatan sulfate (IdoA2S-GalNAc4S) proteoglycan [Golgi] -> chondroitin sulfate B / dermatan sulfate (IdoA2S-GalNAc4S) proteoglycan [extracellular]

1030. chondroitin sulfate C transport, golgi to extracellular
   chondroitin sulfate C (GalNAc6S-GlcA) proteoglycan [Golgi] -> chondroitin sulfate C (GalNAc6S-GlcA) proteoglycan [extracellular]

1031. chondroitin sulfate D transport, golgi to extracellular
   chondroitin sulfate D (GlcNAc6S-GlcA2S) proteoglycan [Golgi] -> chondroitin sulfate D (GlcNAc6S-GlcA2S) proteoglycan [extracellular]

1032. chondroitin sulfate E transport, golgi to extracellular
   chondroitin sulfate E (GalNAc4,6diS-GlcA) proteoglycan [Golgi] -> chondroitin sulfate E (GalNAc4,6diS-GlcA) proteoglycan [extracellular]

1033. Cyanide transport via diffusion (extracellular to cytosol)
   hydrogen cyanide [extracellular] <-> hydrogen cyanide [cytoplasm]

1034. D-3-amino-isobutyrate transport
   D-3-Amino-isobutanoate [cytoplasm] -> D-3-Amino-isobutanoate [extracellular]

1035. D-lactate transport via proton symport
   proton [extracellular] + (R)-lactate [extracellular] <-> proton [cytoplasm] + (R)-lactate [cytoplasm]
   Genes: (100768407) or (100775004) or (100756769) or (100772122) or (100757367)

1036. diacylglycerol transport
   diglyceride [extracellular] <-> diglyceride [cytoplasm]

1037. fatty acid transport via diffusion
   docosa-4,7,10,13,16-pentaenoic acid [extracellular] <-> docosa-4,7,10,13,16-pentaenoic acid [cytoplasm]

1038. transport of 3-hydroxydodecanoyl carnitine into extra cellular space
   3-hydroxydodecanoylcarnitine [cytoplasm] -> 3-hydroxydodecanoylcarnitine [extracellular]

1039. debrisoquine uniport
   Debrisoquine c [extracellular] <-> Debrisoquine c [cytoplasm]
   Genes: 100761164

1040. transport of 3-hydroxydecanoyl carnitine into extra cellular space
   3-hydroxydecanoylcarnitine [cytoplasm] -> 3-hydroxydecanoylcarnitine [extracellular]

1041. dehydroascorbate transport (uniport)
   dehydroascorbic acid [extracellular] <-> dehydroascorbic acid [cytoplasm]
   Genes: (100770570) or (100766656) or (100753506)

1042. digalsgalside hs transport
   Digalactosylceramidesulfate [cytoplasm] <-> Digalactosylceramidesulfate [extracellular]

1043. deoxyinosine transport via diffusion
   Deoxyinosine [extracellular] <-> Deoxyinosine [cytoplasm]
   Genes: 100761966

1044. xenobiotic transport
   demethylated antipyrine [extracellular] <-> demethylated antipyrine [cytoplasm]

1045. 2,6 dimethylheptanoyl carnitine transport
   2,6 dimethylheptanoyl carnitine [cytoplasm] <-> 2,6 dimethylheptanoyl carnitine [extracellular]

1046. uptake of docosanoic acid by cells by diffusion
   Behenate, Docosanoate [extracellular] <-> Behenate, Docosanoate [cytoplasm]

1047. Dopamine 3-0-sulfate transport (diffusion)
   dopamine 3-O-sulfate [cytoplasm] -> dopamine 3-O-sulfate [extracellular]

1048. deoxyribose transport via diffusion
   2-deoxy-D-ribose [extracellular] <-> 2-deoxy-D-ribose [cytoplasm]

1049. deoxyuridine transport via diffusion
   Deoxyuridine [extracellular] <-> Deoxyuridine [cytoplasm]
   Genes: 100761966

1050. xenobiotic transport
   aflatoxin B1 exo-8,9-epoxide [extracellular] <-> aflatoxin B1 exo-8,9-epoxide [cytoplasm]

1051. xenobiotic transport
   hydroxylated ebastine [extracellular] <-> hydroxylated ebastine [cytoplasm]

1052. xenobiotic transport
   Ebastine c [extracellular] <-> Ebastine c [cytoplasm]

1053. fatty acid transport via diffusion
   eicosatetranoic acid [extracellular] <-> eicosatetranoic acid [cytoplasm]

1054. estradiol transport
   Estradiol c [extracellular] <-> Estradiol c [cytoplasm]

1055. glucuronidated compound transport
   H2O [cytoplasm] + ATP(4-) [cytoplasm] + 16-Glucuronide-estriol [cytoplasm] -> proton [cytoplasm] + ADP(3-) [cytoplasm] + hydrogenphosphate [cytoplasm] + 16-Glucuronide-estriol [extracellular]
   Genes: (100689208) or (100773221)

1056. ABC transporter
   H2O [cytoplasm] + ATP(4-) [cytoplasm] + estrone 3-glucosiduronic acid [cytoplasm] -> proton [cytoplasm] + ADP(3-) [cytoplasm] + hydrogenphosphate [cytoplasm] + estrone 3-glucosiduronic acid [extracellular]
   Genes: 100767558

1057. ethanol reversible transport
   ethanol [extracellular] <-> ethanol [cytoplasm]

1058. uptake of food iron by DMT1 transporter
   proton [extracellular] + Fe2+ [extracellular] -> proton [cytoplasm] + Fe2+ [cytoplasm]
   Genes: 100764508

1059. iron (II) transport
   Fe2+ [extracellular] -> Fe2+ [cytoplasm]

1060. transport of ferrous iron into blood
   Fe3+ [cytoplasm] -> Fe3+ [extracellular]
   Genes: 100770310

1061. FMNALKPle
   H2O + FMN -> hydrogenphosphate + Riboflavin  (extracellular)
   Genes: 100773599

1062. Riboflavin postulated transport reaction, extracellular
   Riboflavin [extracellular] <-> Riboflavin [cytoplasm]
   Genes: 100759942

1063. release of riboflavin into the portal blood.
   H2O [cytoplasm] + ATP(4-) [cytoplasm] + Riboflavin [cytoplasm] -> proton [cytoplasm] + ADP(3-) [cytoplasm] + hydrogenphosphate [cytoplasm] + Riboflavin [extracellular]

1064. riboflavin transport (ATP dependent)
   H2O [cytoplasm] + ATP(4-) [cytoplasm] + Riboflavin [extracellular] -> proton [cytoplasm] + ADP(3-) [cytoplasm] + hydrogenphosphate [cytoplasm] + Riboflavin [cytoplasm]
   Genes: 100759942

1065. riboflavin transport inout via proton symport
   proton [extracellular] + Riboflavin [extracellular] -> proton [cytoplasm] + Riboflavin [cytoplasm]
   Genes: 100755690

1066. blood group intracellular transport
   III3Fuc-nLc6Cer [extracellular] <-> III3Fuc-nLc6Cer [cytoplasm]

1067. blood group intracellular transport
   Lea glycolipid [extracellular] <-> Lea glycolipid [cytoplasm]

1068. blood group intracellular transport
   (Gal)2 (GalNAc)1 (Glc)1 (GlcNAc)1 (LFuc)2 (Cer)1 [extracellular] <-> (Gal)2 (GalNAc)1 (Glc)1 (GlcNAc)1 (LFuc)2 (Cer)1 [cytoplasm]

1069. blood group intracellular transport
   IV3-a-NeuAc,III3-a-Fuc-nLc4Cer [extracellular] <-> IV3-a-NeuAc,III3-a-Fuc-nLc4Cer [cytoplasm]

1070. blood group intracellular transport
   IV3-a-Neu5Ac,III4-a-Fuc-Lc4Cer [extracellular] <-> IV3-a-Neu5Ac,III4-a-Fuc-Lc4Cer [cytoplasm]

1071. blood group intracellular transport
   Ley glycolipid [extracellular] <-> Ley glycolipid [cytoplasm]

1072. blood group intracellular transport
   V3Fuc,III3Fuc-nLc6Cer [extracellular] <-> V3Fuc,III3Fuc-nLc6Cer [cytoplasm]

1073. blood group intracellular transport
   (Gal)4 (Glc)1 (GlcNAc)3 (LFuc)3 (Cer)1 [extracellular] <-> (Gal)4 (Glc)1 (GlcNAc)3 (LFuc)3 (Cer)1 [cytoplasm]

1074. blood group intracellular transport
   (Gal)3 (Glc)1 (GlcNAc)2 (LFuc)3 (Cer)1 [extracellular] <-> (Gal)3 (Glc)1 (GlcNAc)2 (LFuc)3 (Cer)1 [cytoplasm]

1075. blood group intracellular transport
   Leb glycolipid [extracellular] <-> Leb glycolipid [cytoplasm]

1076. blood group intracellular transport
   Lacto-N-fucopentaosyl III ceramide [extracellular] <-> Lacto-N-fucopentaosyl III ceramide [cytoplasm]

1077. blood group intracellular transport
   (Gal)3 (Glc)1 (GlcNAc)1 (LFuc)2 (Cer)1 [extracellular] <-> (Gal)3 (Glc)1 (GlcNAc)1 (LFuc)2 (Cer)1 [cytoplasm]

1078. fucgalgbside hs transport
   fucosyl galactosylgloboside [cytoplasm] <-> fucosyl galactosylgloboside [extracellular]

1079. galacglcgalgbside hs transport
   Gal-GlcNAc-Gal globoside [cytoplasm] <-> Gal-GlcNAc-Gal globoside [extracellular]

1080. blood group intracellular transport
   (Gal)3 (Glc)1 (GlcNAc)1 (LFuc)1 (Cer)1 [extracellular] <-> (Gal)3 (Glc)1 (GlcNAc)1 (LFuc)1 (Cer)1 [cytoplasm]

1081. blood group intracellular transport
   (Gal)4 (Glc)1 (GlcNAc)2 (LFuc)1 (Cer)1 [extracellular] <-> (Gal)4 (Glc)1 (GlcNAc)2 (LFuc)1 (Cer)1 [cytoplasm]

1082. blood group intracellular transport
   (Gal)6 (Glc)1 (GlcNAc)3 (LFuc)2 (Cer)1 [extracellular] <-> (Gal)6 (Glc)1 (GlcNAc)3 (LFuc)2 (Cer)1 [cytoplasm]

1083. galgalgalthcrm hs transport
   Gal-Gal-Gal-Gal-Gal-Glc-Cer [cytoplasm] <-> Gal-Gal-Gal-Gal-Gal-Glc-Cer [extracellular]

1084. glucosamine transport (uniport)
   D-Glucosamine [extracellular] <-> D-Glucosamine [cytoplasm]
   Genes: (100753506) or (100750908) or (100766656)

1085. globoside transport
   globoside [cytoplasm] <-> globoside [extracellular]

1086. gd1b2 hs transport
   GD1beta [cytoplasm] <-> GD1beta [extracellular]

1087. gd1c hs transport
   GD1c [cytoplasm] <-> GD1c [extracellular]

1088. glucose transport via membrane vesicle
   D-glucose [endoplasmic_reticulum] -> D-glucose [extracellular]

1089. L-glycerate export
   (S)-Glycerate [cytoplasm] -> (S)-Glycerate [extracellular]

1090. glycerol transport via channel
   Glycerol [cytoplasm] <-> Glycerol [extracellular]
   Genes: (100751558) or (100772598) or (100760137) or (100758981)

1091. transport of Glycyl-glycine by the apical PEPT1 amino acid transporters across the brush border cells of the enterocytes of the intestine and renal cells
   Glycyl-glycine [extracellular] -> Glycyl-glycine [cytoplasm]
   Genes: 100760826

1092. transport of Glycylleucine by the apical PEPT1 amino acid transporters across the brush border cells of the enterocytes of the intestine and renal cells
   proton [extracellular] + Glycylleucine [extracellular] -> proton [cytoplasm] + Glycylleucine [cytoplasm]
   Genes: 100760826

1093. transport of Glycylphenylalanine by the apical PEPT1 amino acid transporters across the brush border cells of the enterocytes of the intestine and renal cells
   proton [extracellular] + Glycylphenylalanine [extracellular] -> proton [cytoplasm] + Glycylphenylalanine [cytoplasm]
   Genes: 100760826

1094. transport of Glycylproline by the apical PEPT1 amino acid transporters across the brush border cells of the enterocytes of the intestine and renal cells
   proton [extracellular] + Glycylproline [extracellular] -> proton [cytoplasm] + Glycylproline [cytoplasm]
   Genes: 100760826

1095. Transport of Glycylsarcosine by the apical PEPT1 amino acid transporters across the brush border cells of the enterocytes of the intestine, renal cells and brain.
   proton [extracellular] + Glycylsarcosine [extracellular] -> proton [cytoplasm] + Glycylsarcosine [cytoplasm]
   Genes: 100760826

1096. gp1calpha hs transport
   GP1c alpha [cytoplasm] <-> GP1c alpha [extracellular]

1097. gp1c hs transport
   GP1c [cytoplasm] <-> GP1c [extracellular]

1098. gq1balpha hs transport
   GQ1balpha [cytoplasm] <-> GQ1balpha [extracellular]

1099. gq1b hs transport
   GQ1b [cytoplasm] <-> GQ1b [extracellular]

1100. gt1a hs transport
   GT1a [cytoplasm] <-> GT1a [extracellular]

1101. glutathione transport via diffusion
   Oxidized glutathione [cytoplasm] <-> Oxidized glutathione [extracellular]

1102. Guanine transport
   guanine [extracellular] <-> guanine [cytoplasm]
   Genes: (100761966) or (100754792)

1103. hydrogen peroxide transport via diffusion
   Hydrogen peroxide [extracellular] <-> Hydrogen peroxide [cytoplasm]

1104. H2O transport via diffusion
   H2O [extracellular] <-> H2O [cytoplasm]
   Genes: (100767281) or (100765026) or (100752599) or (100770342) or (100751558) or (100768567) or (100772598) or (100773231) or (100760137) or (100758981) or (100762692) or (100773918) or (100773344) or (100750886)

1105. xenobiotic transport
   Umbelliferone; 7-Hydroxy-2H-1-Benzopyran-2-one [extracellular] <-> Umbelliferone; 7-Hydroxy-2H-1-Benzopyran-2-one [cytoplasm]
   Genes: 100682536

1106. hydroxylated estrogen derivative transport
   4,17 dihydroxy estradiol [cytoplasm] <-> 4,17 dihydroxy estradiol [extracellular]

1107. fatty acid transport via diffusion
   Cerotate;hexacosanoate (n-C26:0) [extracellular] <-> Cerotate;hexacosanoate (n-C26:0) [cytoplasm]

1108. hydroxyphenylacetate transport via diffusion
   4-hydroxyphenylacetate [cytoplasm] <-> 4-hydroxyphenylacetate [extracellular]

1109. fatty acid transport via diffusion
   margarate [extracellular] <-> margarate [cytoplasm]

1110. heparan sulfate transport, golgi to extracellular
   heparan sulfate proteoglycan [Golgi] -> heparan sulfate proteoglycan [extracellular]

1111. xenobiotic transport
   6 alpha hydroxy taxol/ 6 alpha hydroxy paclitaxel [extracellular] <-> 6 alpha hydroxy taxol/ 6 alpha hydroxy paclitaxel [cytoplasm]

1112. transport of 3-hydroxy-tetradecanoyl carnitine into extra cellular space
   3-hydroxy-tetradecanoyl carnitine [cytoplasm] -> 3-hydroxy-tetradecanoyl carnitine [extracellular]

1113. Hypoxanthine transport
   hypoxanthine [extracellular] <-> hypoxanthine [cytoplasm]
   Genes: (100761966) or (100754792)

1114. L-iduronate transport, extracellular
   L-iduronate [extracellular] <-> L-iduronate [cytoplasm]

1115. transport of isovaleryl carnitine into the extra cellular space
   isovaleryl carnitine [cytoplasm] -> isovaleryl carnitine [extracellular]

1116. keratan sulfate II (core2) transport, golgi to extracellular
   keratan sulfate II (core 2-linked) [Golgi] -> keratan sulfate II (core 2-linked) [extracellular]